2-Oxocarboxylic acid metabolism - Chromohalobacter canadensis
KEGG pathway ccag01210
Organism: Chromohalobacter canadensis (Prokaryotes > Bacteria > other Gammaproteobacteria > Chromohalobacter)
Derived from the reference map by orthology, which does not show that the pathway is active here.
Only part of this genome's gene assignments is listed here.
Class: Pathway map

Valine/isoleucine biosynthesis, pyruvate => valine / 2-oxobutanoate => isoleucine (module M00019, complete in this genome):
Step 1: Pyruvate => (S)-2-Acetolactate. (S)-2-Acetolactate + CO2 <=> 2 Pyruvate (R00226, EC 2.2.1.6). Catalysed by acetolactate synthase I/II/III large subunit: SR908_05190, SR908_09970, SR908_10235; acetolactate synthase I/III small subunit: ilvN (SR908_09975).
Step 2: (S)-2-Acetolactate <=> 3-Hydroxy-3-methyl-2-oxobutanoic acid (R05071, EC 1.1.1.86). Catalysed by ketol-acid reductoisomerase: ilvC (SR908_09985).
Step 3: 3-Hydroxy-3-methyl-2-oxobutanoic acid => (R)-2,3-Dihydroxy-3-methylbutanoate. (R)-2,3-Dihydroxy-3-methylbutanoate + NADP+ <=> 3-Hydroxy-3-methyl-2-oxobutanoic acid + NADPH + H+ (R04440, EC 1.1.1.86). Catalysed by ketol-acid reductoisomerase: ilvC.
- Alternative to steps 2-3: (S)-2-Acetolactate => (R)-2,3-Dihydroxy-3-methylbutanoate. (R)-2,3-Dihydroxy-3-methylbutanoate + NADP+ <=> (S)-2-Acetolactate + NADPH + H+ (R04439, EC 1.1.1.86). Catalysed by ketol-acid reductoisomerase: ilvC.
Step 4: (R)-2,3-Dihydroxy-3-methylbutanoate => 3-Methyl-2-oxobutanoic acid. (R)-2,3-Dihydroxy-3-methylbutanoate <=> 3-Methyl-2-oxobutanoic acid + H2O (R04441, EC 4.2.1.9). Catalysed by dihydroxy-acid dehydratase: ilvD (SR908_03960).
Step 5: 3-Methyl-2-oxobutanoic acid <=> L-Valine. L-Valine + 2-Oxoglutarate <=> 3-Methyl-2-oxobutanoic acid + L-Glutamate (R01214, EC 2.6.1.42). Catalysed by branched-chain amino acid aminotransferase: SR908_05595.
Step 6: New starting compound: 2-Oxobutanoate => (S)-2-Aceto-2-hydroxybutanoate. Pyruvate + 2-Oxobutanoate <=> (S)-2-Aceto-2-hydroxybutanoate + CO2 (R08648, EC 2.2.1.6). Catalysed by acetolactate synthase I/II/III large subunit: SR908_05190, SR908_09970, SR908_10235; acetolactate synthase I/III small subunit: ilvN.
Step 7: (S)-2-Aceto-2-hydroxybutanoate <=> (R)-3-Hydroxy-3-methyl-2-oxopentanoate (R05069, EC 1.1.1.86). Catalysed by ketol-acid reductoisomerase: ilvC.
Step 8: (R)-3-Hydroxy-3-methyl-2-oxopentanoate => (R)-2,3-Dihydroxy-3-methylpentanoate. (R)-2,3-Dihydroxy-3-methylpentanoate + NADP+ <=> (R)-3-Hydroxy-3-methyl-2-oxopentanoate + NADPH + H+ (R05068, EC 1.1.1.86). Catalysed by ketol-acid reductoisomerase: ilvC.
Step 9: (R)-2,3-Dihydroxy-3-methylpentanoate => (S)-3-Methyl-2-oxopentanoic acid. (R)-2,3-Dihydroxy-3-methylpentanoate <=> (S)-3-Methyl-2-oxopentanoic acid + H2O (R05070, EC 4.2.1.9). Catalysed by dihydroxy-acid dehydratase: ilvD.
Step 10: (S)-3-Methyl-2-oxopentanoic acid <=> L-Isoleucine. L-Isoleucine + 2-Oxoglutarate <=> (S)-3-Methyl-2-oxopentanoic acid + L-Glutamate (R02199, EC 2.6.1.42). Catalysed by branched-chain amino acid aminotransferase: SR908_05595.

Citrate cycle, first carbon oxidation, oxaloacetate => 2-oxoglutarate (module M00010, complete in this genome):
Step 1: Oxaloacetate + Acetyl-CoA => Citrate. Citrate + CoA <=> Acetyl-CoA + H2O + Oxaloacetate (R00351, EC 2.3.3.1, 2.3.3.5). Catalysed by citrate synthase: gltA (SR908_13725); 2-methylcitrate synthase: prpC (SR908_02855).
Step 2: Citrate => Isocitrate. Citrate <=> cis-Aconitate + H2O (R01325, EC 4.2.1.3). Catalysed by aconitate hydratase: SR908_03950, acnA (SR908_05810); aconitate hydratase 2 / 2-methylisocitrate dehydratase: acnB (SR908_01215). Then: Isocitrate <=> cis-Aconitate + H2O (R01900, EC 4.2.1.3). Catalysed by aconitate hydratase: SR908_03950, acnA; aconitate hydratase 2 / 2-methylisocitrate dehydratase: acnB. Alternatively: Citrate <=> Isocitrate (R01324, EC 4.2.1.3). Catalysed by aconitate hydratase: SR908_03950, acnA; aconitate hydratase 2 / 2-methylisocitrate dehydratase: acnB.
Step 3: Isocitrate => 2-Oxoglutarate. Isocitrate + NADP+ <=> Oxalosuccinate + NADPH + H+ (R01899, EC 1.1.1.42). Catalysed by isocitrate dehydrogenase: SR908_10130. Then: Oxalosuccinate <=> 2-Oxoglutarate + CO2 (R00268, EC 1.1.1.42). Catalysed by isocitrate dehydrogenase: SR908_10130. Alternatively: Isocitrate + NADP+ <=> 2-Oxoglutarate + CO2 + NADPH + H+ (R00267, EC 1.1.1.42). Catalysed by isocitrate dehydrogenase: SR908_10130.

Ornithine biosynthesis, glutamate => ornithine (module M00028, complete in this genome):
Step 1: L-Glutamate => N-Acetyl-L-glutamate. Acetyl-CoA + L-Glutamate <=> CoA + N-Acetyl-L-glutamate (R00259, EC 2.3.1.1). Catalysed by glutamate N-acetyltransferase / amino-acid N-acetyltransferase: argJ (SR908_01805); amino-acid N-acetyltransferase: argA (SR908_10995).
Step 2: N-Acetyl-L-glutamate => N-Acetyl-L-glutamate 5-phosphate. ATP + N-Acetyl-L-glutamate <=> ADP + N-Acetyl-L-glutamate 5-phosphate (R02649, EC 2.7.2.8). Catalysed by acetylglutamate kinase: argB (SR908_05885).
Step 3: N-Acetyl-L-glutamate 5-phosphate => N-Acetyl-L-glutamate 5-semialdehyde. N-Acetyl-L-glutamate 5-semialdehyde + Orthophosphate + NADP+ <=> N-Acetyl-L-glutamate 5-phosphate + NADPH + H+ (R03443, EC 1.2.1.38). Catalysed by N-acetyl-gamma-glutamyl-phosphate reductase: argC (SR908_04325).
Step 4: N-Acetyl-L-glutamate 5-semialdehyde => N-Acetylornithine. N-Acetylornithine + 2-Oxoglutarate <=> N-Acetyl-L-glutamate 5-semialdehyde + L-Glutamate (R02283, EC 2.6.1.11). Catalysed by acetylornithine/N-succinyldiaminopimelate aminotransferase: SR908_04985.
Step 5: N-Acetylornithine => L-Ornithine. N-Acetylornithine + H2O <=> Acetate + L-Ornithine (R00669, EC 3.5.1.16). Catalysed by acetylornithine deacetylase: argE (SR908_13335). Alternatively: N-Acetylornithine + L-Glutamate <=> L-Ornithine + N-Acetyl-L-glutamate (R02282, EC 2.3.1.35). Catalysed by glutamate N-acetyltransferase / amino-acid N-acetyltransferase: argJ.

Leucine biosynthesis, 2-oxoisovalerate => 2-oxoisocaproate (module M00432, complete in this genome):
Step 1: 3-Methyl-2-oxobutanoic acid + Acetyl-CoA => alpha-Isopropylmalate. alpha-Isopropylmalate + CoA <=> Acetyl-CoA + 3-Methyl-2-oxobutanoic acid + H2O (R01213, EC 2.3.3.13). Catalysed by 2-isopropylmalate synthase: SR908_03260, leuA (SR908_03360).
Step 2: alpha-Isopropylmalate => (2R,3S)-3-Isopropylmalate. alpha-Isopropylmalate <=> 2-Isopropylmaleate + H2O (R03968, EC 4.2.1.33). Catalysed by 3-isopropylmalate/(R)-2-methylmalate dehydratase large subunit: leuC (SR908_03020); 3-isopropylmalate/(R)-2-methylmalate dehydratase small subunit: leuD (SR908_03015). Then: (2R,3S)-3-Isopropylmalate <=> 2-Isopropylmaleate + H2O (R04001, EC 4.2.1.33). Catalysed by 3-isopropylmalate/(R)-2-methylmalate dehydratase large subunit: leuC; 3-isopropylmalate/(R)-2-methylmalate dehydratase small subunit: leuD.
Step 3: (2R,3S)-3-Isopropylmalate => 4-Methyl-2-oxopentanoate. (2R,3S)-3-Isopropylmalate + NAD+ <=> (2S)-2-Isopropyl-3-oxosuccinate + NADH + H+ (R04426, EC 1.1.1.85). Catalysed by 3-isopropylmalate dehydrogenase: leuB (SR908_03010). Then: 4-Methyl-2-oxopentanoate + CO2 <=> (2S)-2-Isopropyl-3-oxosuccinate (R01652). Non-enzymatic.

Ectoine biosynthesis, aspartate => ectoine (module M00033, complete in this genome):
Step 1: L-Aspartate => 4-Phospho-L-aspartate. ATP + L-Aspartate <=> ADP + 4-Phospho-L-aspartate (R00480, EC 2.7.2.4). Catalysed by aspartate kinase: SR908_10650.
Step 2: 4-Phospho-L-aspartate => L-Aspartate 4-semialdehyde. L-Aspartate 4-semialdehyde + Orthophosphate + NADP+ <=> 4-Phospho-L-aspartate + NADPH + H+ (R02291, EC 1.2.1.11). Catalysed by aspartate-semialdehyde dehydrogenase: asd (SR908_03005).
Step 3: L-Aspartate 4-semialdehyde => L-2,4-Diaminobutanoate. L-Glutamate + L-Aspartate 4-semialdehyde <=> 2-Oxoglutarate + L-2,4-Diaminobutanoate (R06977, EC 2.6.1.76). Catalysed by diaminobutyrate-2-oxoglutarate transaminase: ectB (SR908_00270).
Step 4: L-2,4-Diaminobutanoate => N(gamma)-Acetyldiaminobutyrate. L-2,4-Diaminobutanoate + Acetyl-CoA <=> N(gamma)-Acetyldiaminobutyrate + CoA (R06978, EC 2.3.1.178). Catalysed by L-2,4-diaminobutyric acid acetyltransferase: ectA (SR908_00265).
Step 5: N(gamma)-Acetyldiaminobutyrate => Ectoine. N(gamma)-Acetyldiaminobutyrate <=> H2O + Ectoine (R06979, EC 4.2.1.108). Catalysed by L-ectoine synthase: SR908_00275.

Isoleucine biosynthesis, pyruvate => 2-oxobutanoate (module M00535, partly present):
Step 1: Pyruvate => (R)-2-Methylmalate. Reaction R07399.
Step 2: (R)-2-Methylmalate => 2-Methylmaleate. (R)-2-Methylmalate <=> 2-Methylmaleate + H2O (R03896, EC 4.2.1.35). Catalysed by 3-isopropylmalate/(R)-2-methylmalate dehydratase large subunit: leuC; 3-isopropylmalate/(R)-2-methylmalate dehydratase small subunit: leuD.
Step 3: 2-Methylmaleate => D-erythro-3-Methylmalate. 2-Methylmaleate + H2O <=> D-erythro-3-Methylmalate (R03898, EC 4.2.1.35). Catalysed by 3-isopropylmalate/(R)-2-methylmalate dehydratase large subunit: leuC; 3-isopropylmalate/(R)-2-methylmalate dehydratase small subunit: leuD.
Step 4: D-erythro-3-Methylmalate => 2-Oxobutanoate. 2-Oxobutanoate + CO2 + NADH + H+ <=> D-erythro-3-Methylmalate + NAD+ (R00994, EC 1.1.1.85). Catalysed by 3-isopropylmalate dehydrogenase: leuB.

Further reactions:
- 2-Oxoglutarate <=> L-Glutamate. L-Alanine + 2-Oxoglutarate <=> Pyruvate + L-Glutamate (R00258, EC 2.6.1.2). Catalysed by alanine-synthesizing transaminase: SR908_14400.
- Links 2-Oxoglutarate + L-Phenylalanine and L-Glutamate + Phenylpyruvate. L-Phenylalanine + 2-Oxoglutarate <=> Phenylpyruvate + L-Glutamate (R00694, EC 2.6.1.1). Catalysed by aspartate aminotransferase: SR908_12705; aspartate aminotransferase: SR908_14290.
- Links 2-Oxoglutarate + L-Tyrosine and L-Glutamate + 3-(4-Hydroxyphenyl)pyruvate. L-Tyrosine + 2-Oxoglutarate <=> 3-(4-Hydroxyphenyl)pyruvate + L-Glutamate (R00734, EC 2.6.1.1). Catalysed by aspartate aminotransferase: SR908_12705; aspartate aminotransferase: SR908_14290.
- 2-Oxoglutarate => Succinyl-CoA. 2-Oxoglutarate + CoA + NAD+ <=> Succinyl-CoA + CO2 + NADH + H+ (R08549, EC 1.2.1.105). Catalysed by 2-oxoglutarate dehydrogenase E1 component: SR908_13750; dihydrolipoyl dehydrogenase: lpdA (SR908_13760); 2-oxoglutarate dehydrogenase E2 component (dihydrolipoamide succinyltransferase): odhB (SR908_13755).
- 2-Oxoadipate => Glutaryl-CoA. 2-Oxoadipate + CoA + NAD+ <=> Glutaryl-CoA + CO2 + NADH + H+ (R01933, EC 1.2.1.-). Catalysed by dihydrolipoyl dehydrogenase: lpdA; 2-oxoglutarate dehydrogenase E2 component (dihydrolipoamide succinyltransferase): odhB.
- Pyruvate => Acetyl-CoA. Pyruvate + CoA + NAD+ <=> Acetyl-CoA + CO2 + NADH + H+ (R00209, EC 1.2.1.104). Catalysed by pyruvate dehydrogenase E1 component: aceE (SR908_11735); dihydrolipoyl dehydrogenase: lpdA; pyruvate dehydrogenase E2 component (dihydrolipoyllysine-residue acetyltransferase): aceF (SR908_11740).
- 3-Methyl-2-oxobutanoic acid => 2-Methylpropanoyl-CoA. 3-Methyl-2-oxobutanoic acid + CoA + NAD+ <=> 2-Methylpropanoyl-CoA + CO2 + NADH + H+ (R01210, EC 1.2.1.25). Catalysed by dihydrolipoyl dehydrogenase: lpdA.
- 2-Oxobutanoate <=> (S)-2-Aminobutanoate. (S)-2-Aminobutanoate + 2-Oxoglutarate <=> 2-Oxobutanoate + L-Glutamate (R10991, EC 2.6.1.42). Catalysed by branched-chain amino acid aminotransferase: SR908_05595.
- (S)-3-Methyl-2-oxopentanoic acid => (S)-2-Methylbutanoyl-CoA. (S)-3-Methyl-2-oxopentanoic acid + CoA + NAD+ <=> (S)-2-Methylbutanoyl-CoA + CO2 + NADH + H+ (R03171, EC 1.2.1.25). Catalysed by dihydrolipoyl dehydrogenase: lpdA.
- Oxaloacetate <=> L-Aspartate. L-Aspartate + 2-Oxoglutarate <=> Oxaloacetate + L-Glutamate (R00355, EC 2.6.1.1). Catalysed by aspartate aminotransferase: SR908_12705; aspartate aminotransferase: SR908_14290.
- alpha-Isopropylmalate => (2R,3S)-3-Isopropylmalate. (2R,3S)-3-Isopropylmalate <=> alpha-Isopropylmalate (R10170, EC 4.2.1.33). Catalysed by 3-isopropylmalate/(R)-2-methylmalate dehydratase large subunit: leuC; 3-isopropylmalate/(R)-2-methylmalate dehydratase small subunit: leuD.
- (2R,3S)-3-Isopropylmalate => 4-Methyl-2-oxopentanoate. (2R,3S)-3-Isopropylmalate + NAD+ <=> 4-Methyl-2-oxopentanoate + CO2 + NADH + H+ (R10052, EC 1.1.1.85). Catalysed by 3-isopropylmalate dehydrogenase: leuB.
- 4-Methyl-2-oxopentanoate <=> L-Leucine. L-Leucine + 2-Oxoglutarate <=> 4-Methyl-2-oxopentanoate + L-Glutamate (R01090, EC 2.6.1.42). Catalysed by branched-chain amino acid aminotransferase: SR908_05595.
- 4-Methyl-2-oxopentanoate => 3-Methylbutanoyl-CoA. 4-Methyl-2-oxopentanoate + CoA + NAD+ <=> 3-Methylbutanoyl-CoA + CO2 + NADH + H+ (R01651, EC 1.2.1.25). Catalysed by dihydrolipoyl dehydrogenase: lpdA.
- 2-(2'-Methylthio)ethylmalic acid <=> 3-(2'-Methylthio)ethylmalic acid (R08620, EC 4.2.1.170). Catalysed by 3-isopropylmalate/(R)-2-methylmalate dehydratase large subunit: leuC.
- Links 2-Oxo-5-methylthiopentanoic acid and Homomethionine. 2-Oxo-5-methylthiopentanoic acid + L-Amino acid <=> Homomethionine + 2-Oxo acid (R08622, EC 2.6.1.-). Catalysed by branched-chain amino acid aminotransferase: SR908_05595.
- 2-(3'-Methylthio)propylmalic acid <=> 3-(3'-Methylthio)propylmalic acid (R08624, EC 4.2.1.170). Catalysed by 3-isopropylmalate/(R)-2-methylmalate dehydratase large subunit: leuC.
- Links 2-Oxo-6-methylthiohexanoic acid and Dihomomethionine. 2-Oxo-6-methylthiohexanoic acid + L-Amino acid <=> Dihomomethionine + 2-Oxo acid (R08626, EC 2.6.1.-). Catalysed by branched-chain amino acid aminotransferase: SR908_05595.
- 2-(4'-Methylthio)butylmalic acid <=> 3-(4'-Methylthio)butylmalic acid (R08628, EC 4.2.1.170). Catalysed by 3-isopropylmalate/(R)-2-methylmalate dehydratase large subunit: leuC.
- 2-(5'-Methylthio)pentylmalic acid <=> 3-(5'-Methylthio)pentylmalic acid (R08634, EC 4.2.1.170). Catalysed by 3-isopropylmalate/(R)-2-methylmalate dehydratase large subunit: leuC.
- 2-(6'-Methylthio)hexylmalic acid <=> 3-(6'-Methylthio)hexylmalic acid (R08641, EC 4.2.1.170). Catalysed by 3-isopropylmalate/(R)-2-methylmalate dehydratase large subunit: leuC.
- 2-(7'-Methylthio)heptylmalic acid <=> 3-(7'-Methylthio)heptylmalic acid (R08645, EC 4.2.1.170). Catalysed by 3-isopropylmalate/(R)-2-methylmalate dehydratase large subunit: leuC.

Modules complete in this genome:
- Valine/isoleucine biosynthesis, pyruvate => valine / 2-oxobutanoate => isoleucine (M00019)
- Ornithine biosynthesis, glutamate => ornithine (M00028)
- Ectoine biosynthesis, aspartate => ectoine (M00033)
- Citrate cycle, first carbon oxidation, oxaloacetate => 2-oxoglutarate (M00010)
- Citrate cycle, second carbon oxidation, 2-oxoglutarate => oxaloacetate (M00011)
- Leucine biosynthesis, 2-oxoisovalerate => 2-oxoisocaproate (M00432)
- Pyruvate oxidation, pyruvate => acetyl-CoA (M00307)
